E. coli iJR904 (bioasp/meneco-pp): Glycine and Serine Metabolism
Organism: an organism or community that the file does not name
10 reactions.
The model file names no subsystems; reactions are grouped by the subsystem or pathway that their identifiers have in BiGG, VMH, KEGG or MetaCyc, so a group may be only a fragment of its pathway.

reaction | equation | compartment | EC | gene rule | PMID
D-serine dehydrogenase | NADP+ + ser-D <=> H+ + NADPH + 2-Aminomalonate semialdehyde | cytosol | - | - | -
Glycerate kinase | ATP C10H12N5O13P3 + (R)-Glycerate => ADP C10H12N5O10P2 + H+ + D-Glycerate 2-phosphate | cytosol | 2.7.1.165, 2.7.1.31 | - | -
Phosphoglycerate dehydrogenase | 3-Phospho-D-glycerate + NAD+ => H+ + 3-Phosphohydroxypyruvate + NADH | cytosol | 1.1.1.95 | - | -
Phosphoserine transaminase | 3-Phosphohydroxypyruvate + glu-L => 2-Oxoglutarate + pser-L | cytosol | 2.6.1.52 | - | -
Phosphoserine phosphatase (L-serine) | H2O + pser-L => ser-L + Phosphate | cytosol | 3.1.3.3 | - | -
Glycine hydroxymethyltransferase, reversible | ser-L + 5,6,7,8-Tetrahydrofolate <=> 5,10-Methylenetetrahydrofolate + H2O + Glycine | cytosol | 2.1.2.1 | - | -
Glycine C-acetyltransferase | Acetyl-CoA + Glycine <=> L-2-Amino-3-oxobutanoate + CoA | cytosol | 2.3.1.29, 2.3.1.37 | - | -
Phospho-L-serine phosphatase (periplasmic) | H2O + pser-L => Phosphate + ser-L | periplasm | 3.1.3.3 | - | -
Sarcosine oxidase | H2O + O2 + Sarcosine C3H7NO2 => Hydrogen peroxide + Formaldehyde + Glycine | cytosol | 1.5.3.1 | - | -
D-serine deaminase | ser-D => Pyruvate + Ammonium | cytosol | 4.3.1.18 | - | -